One subsystem of 889201.20 (emmamglass/ProbioticsAndWomensHealth), a genome-scale metabolic model of Streptococcus cristatus ATCC 51100: 6 reactions and 3 genes.
The model file names no subsystems; reactions are grouped by the subsystem or pathway that their identifiers have in BiGG, VMH, KEGG or MetaCyc, so a group may be only a fragment of its pathway.
Gene identifiers with a prefix, such as cdj:BFC22_05355, appear to be sequence matches in KEGG and can belong to other species.

reaction | equation | compartment | EC | gene rule | PMID
Chloroacetic acid halidohydrolase | Chloroacetic acid + H2O ⇌ Glycolate + H+ + Cl- | cytosol | 3.8.1.2, 3.8.1.3 | cdj:BFC22_05355 | -
LINB2-RXN | 2,4,5-Trichloro-2,5-cyclohexadiene-1-ol + H2O ⇌ 2,5-Dichloro-2,5-cyclohexadiene-1,4-diol + H+ + Cl- | cytosol | 3.8.1.5 | dia:Dtpsy_1592 | -
1,3,4,6-Tetrachloro-1,4-cyclohexadiene chlorohydrolase | 1,3,4,6-Tetrachloro-1,4-cyclohexadiene + H2O ⇌ H+ + Cl- + 2,4,5-Trichloro-2,5-cyclohexadiene-1-ol | cytosol | 3.8.1.5 | dia:Dtpsy_1592 | -
beta-hexachlorocyclohexane halidohydrolase | beta-BHC + H2O ⇌ beta-2,3,4,5,6-Pentachlorocyclohexanol + H+ + Cl- | cytosol | 3.8.1.5 | dia:Dtpsy_1592 | -
beta-2,3,4,5,6-Pentachlorocyclohexanol halidohydrolase | H2O + beta-2,3,4,5,6-Pentachlorocyclohexanol ⇌ beta-2,3,5,6-Tetrachloro-1,4-cyclohexanediol + H+ + Cl- | cytosol | 3.8.1.5 | dia:Dtpsy_1592 | -
rxn03706 | 4-Chlorocatechol + O2 → 5-Chloro-2-hydroxymuconic semialdehyde + H+ | cytosol | 1.13.11.2 | ssa:SSA_1584 | -

Genes: cdj:BFC22_05355, dia:Dtpsy_1592, ssa:SSA_1584

Subsystem: Chlorocyclohexane and chlorobenzene degradation